lipid IVA biosynthesis (P. putida) in an organism or community that the file does not name
Subsystem of output_pathwaytools_LF82 (PaulineGHG/aucomana), a genome-scale metabolic model of an organism or community that the file does not name. It holds 4 reactions and 4 genes.

1. UDP-3-O-[3-hydroxymyristoyl] glucosamine N-acyltransferase
   a (3R)-3-hydroxydodecanoyl-[acp] + UDP-3-O-(3-hydroxydecanoyl)-α-D-glucosamine → UDP-2-N-[(3R)-3-hydroxydodecanoyl]-3-O-[(3R)-3-hydroxydecanoyl]-α-D-glucosamine + a soluble [acyl-carrier protein] + H+  (cytosol)
   Genes: LF82_1227

2. Lipid-A-disaccharide synthase
   UDP-2-N-[(3R)-3-hydroxydodecanoyl]-3-O-[(3R)-3-hydroxydecanoyl]-α-D-glucosamine + lipid X (P. putida) → lipid A disaccharide (P. putida) + UDP + H+  (cytosol)
   Genes: LF82_1225

3. Tetraacyldisaccharide 4'-kinase
   lipid A disaccharide (P. putida) + ATP → lipid IVA (P. putida) + ADP + H+  (cytosol)
   Genes: LF82_1229

4. UDP-2,3-diacylglucosamine hydrolase
   UDP-2-N-[(3R)-3-hydroxydodecanoyl]-3-O-[(3R)-3-hydroxydecanoyl]-α-D-glucosamine + H2O → UMP + lipid X (P. putida) + 2 H+  (cytosol)
   Genes: LF82_1228